1160721.7 (emmamglass/ProbioticsAndWomensHealth): Drug metabolism - other enzymes
Organism: Ruminococcus bicirculans (ex Wegman et al. 2014)
7 reactions and 7 genes.
The model file names no subsystems; reactions are grouped by the subsystem or pathway that their identifiers have in BiGG, VMH, KEGG or MetaCyc, so a group may be only a fragment of its pathway.
Gene identifiers with a prefix, such as rus:RBI_I01217, appear to be sequence matches in KEGG and can belong to other species.

- Ribose 1-phosphate + 5-FU → 5-Fluorouridine + Phosphate in the cytosol. 5-fluorouridine:phosphate alpha-D-ribosyltransferase (EC 2.4.2.3), encoded by rus:RBI_I01217.
- ATP + 5-Fluorouridine ⇌ 5-Fluorouridine monophosphate + ADP + H+ in the cytosol. ATP:5-fluorouridine 5'-phosphotransferase (EC 2.7.1.48), encoded by rus:RBI_I00832.
- 6-Methylmercaptopurine + PRPP ⇌ 6-Methylthioinosine-5'-monophosphate + PPi + H+ in the cytosol. 6-Methylthiopurine 5'-Monophosphate Ribonucleotide:Diphosphate Phospho-D-Ribosyltransferase (EC 2.4.2.8), encoded by rus:RBI_I00979.
- Mercaptopurine + PRPP ⇌ 6-Thioinosine 5'-monophosphate + PPi + H+ in the cytosol. 6-Thioinosine 5'-Monophosphate:Diphosphate Phospho-D-Ribosyltransferase (EC 2.4.2.8), encoded by rus:RBI_I00979.
- 6-Thioinosine 5'-monophosphate + H2O + NAD ⇌ 6-Thioxanthine 5'-monophosphate + NADH + H+ in the cytosol. 6-thioinosine 5'-monophosphate:NAD+ oxidoreductase (EC 1.1.1.205), encoded by rus:RBI_I00014 or nkr:NKOR_08535.
- H2O + ATP + L-Glutamine + 6-Thioxanthine 5'-monophosphate ⇌ 6-Thioguanosine monophosphate + PPi + AMP + L-Glutamate + 3 H+ in the cytosol. 6-Thioxanthine 5'-Monophosphate:L-Glutamine Amido-Ligase (Amp-Forming) (EC 6.3.5.2), encoded by chv:CHELV3228_0390 or rus:RBI_I02016.
- Thioguanine + PRPP ⇌ PPi + H+ + 6-Thioguanosine monophosphate in the cytosol. 6-Thioguanosine Monophosphate:Diphosphate Phospho-D-Ribosyltransferase (EC 2.4.2.8), encoded by rus:RBI_I00979.